One subsystem of AGORA2 Helicobacter pylori F16, a genome-scale metabolic model of Helicobacter pylori F16, version 2.01: 10 reactions and 10 genes.
Reactions are grouped by the subsystem they have in other AGORA2 strains.

1. L-alanine dehydrogenase, EC 1.4.1.1
   L-alanine + H2O + NAD+ → H+ + NADH + Ammonium + Pyruvate  (cytoplasm)
   Genes: 866344.4.1535.peg

2. Alanine Racemase, EC 5.1.1.1
   L-alanine ⇌ D-alanine  (cytoplasm)
   Genes: 866344.4.981.peg

3. D-alanine--D-alanine ligase (EC 6.3.2.4)
   2 D-alanine + ATP → ADP + D-Alanyl-D-alanine + H+ + phosphate  (cytoplasm)

4. D-Amino acid dehydrogenase, EC 1.4.99.1
   D-alanine + FAD + H2O → FADH2 + Ammonium + Pyruvate  (cytoplasm)
   Genes: HPF16_RS04705

5. Argininosuccinate Lyase, EC 4.3.2.1
   N(omega)-(L-Arginino)succinate ⇌ L-arginine + Fumarate  (cytoplasm)
   Genes: 866344.4.1124_25.peg

6. L Aspartate ammonia ligase ADP forming, irreversible
   L-aspartate + ATP + Ammonium → ADP + L-asparagine + H+ + phosphate  (cytoplasm)
   Genes: WP_001197202.1

7. L-Asparagine:hydroxylamine gamma-aspartyltransferase
   L-asparagine + H+ + Hydroxylamine ⇌ L-Aspartylhydroxamate + Ammonium  (cytoplasm)
   Genes: WP_000117395.1

8. L-Asparagine Amidohydrolase / Cyanoamino Acid Metabolism / Nitrogen Metabolism Ec:3.5.1.1 Ec:3.5.1.38
   L-asparagine + H2O → L-aspartate + Ammonium  (cytoplasm)
   Genes: 866344.4.679_15.peg

9. L-aspartase, EC 4.3.1.1
   L-aspartate → Fumarate + Ammonium  (cytoplasm)
   Genes: HPF16_RS03330 or WP_001217478.1

10. Aspartate Transaminase, EC 2.6.1.1
   2-Oxoglutarate + L-aspartate ⇌ L-glutamate + Oxaloacetate  (cytoplasm)
   Genes: 866344.4.720.peg

Genes: 866344.4.1535.peg, 866344.4.981.peg, 866344.4.1124_25.peg, WP_001197202.1, HPF16_RS03330, WP_001217478.1, 866344.4.720.peg, HPF16_RS04705, WP_000117395.1, 866344.4.679_15.peg

Subsystem: Alanine and aspartate metabolism